Butanoate metabolism in an organism or community that the file does not name
Subsystem of P1_B8 (Mvgnu/glyclact), a genome-scale metabolic model of an organism or community that the file does not name. It holds 16 reactions and 18 genes.
The model file names no subsystems; reactions are grouped by the subsystem or pathway that their identifiers have in BiGG, VMH, KEGG or MetaCyc, so a group may be only a fragment of its pathway.

reaction | equation | compartment | EC | gene rule | PMID
AAAN | Acetaldehyde + Acetyl-CoA + H+ + NADH <=> S-acetoin + CoA + NAD+ | cytosol | - | MOOJMJEB_01918 | -
Alcohol dehydrogenase (butanol) NADP depnedent | Butanol + NADP+ => Butanal + H+ + NADPH | cytosol | 1.1.1.-, 1.1.1.1, 1.1.1.188, 1.1.1.2, 1.1.1.21 | - | -
Butanol synthase | Butanal + H+ + NADH <=> 1-Butanol + NAD+ | cytosol | 1.1.1.- | MOOJMJEB_00265 or MOOJMJEB_01146 or MOOJMJEB_02360 or MOOJMJEB_02931 | -
Butanol synthase (NADPH) | Butanal + H+ + NADPH => 1-Butanol + NADP+ | cytosol | 1.1.1.-, 1.1.1.1, 1.1.1.188, 1.1.1.2, 1.1.1.21 | MOOJMJEB_03998 | -
3-HYDROXYBUTYRATE-DEHYDROGENASE-RXN | (R)-3-Hydroxybutanoate + NAD+ <=> Acetoacetate + H+ + NADH | cytosol | 1.1.1.30 | MOOJMJEB_00059 | -
R R  butanediol dehydrogenase | R R 2 3 Butanediol + NAD+ <=> R Acetoin + H+ + NADH | cytosol | 1.1.1.4 | MOOJMJEB_00489 or MOOJMJEB_03945 or MOOJMJEB_04830 | -
Acetoin dehydrogenase | R Acetoin + NAD+ => Diacetyl + H+ + NADH | cytosol | 1.1.1.303 | MOOJMJEB_01201 | -
ACTD_1 | Diacetyl + NADH + H+ => R Acetoin + NAD+ | cytosol | - | MOOJMJEB_01241 | -
Acetoin dehydrogenase | R Acetoin + NADP+ => Diacetyl + H+ + NADPH | cytosol | - | MOOJMJEB_01201 | -
SAOR | Diacetyl + NADH + H+ => S-acetoin + NAD+ | cytosol | - | MOOJMJEB_01241 | -
Butyrate kinase | ATP + Butyrate (n-C4:0) <=> ADP + Butanoyl phosphate | cytosol | 2.7.2.7 | MOOJMJEB_02330 | -
Phosphate butyryltransferase | Butanoyl-CoA + Phosphate <=> Butanoyl phosphate + CoA | cytosol | 2.3.1.19 | MOOJMJEB_02328 or MOOJMJEB_04489 | -
3-Hydroxybutanoyl-CoA:NADP+ oxidoreductase | Acetoacetyl-CoA + H+ + NADPH <=> (S)-3-Hydroxybutanoyl-CoA + NADP+ | cytosol | 1.1.1.157, 1.1.1.35 | MOOJMJEB_00037 | -
HCO3 equilibration reaction | CO2 + H2O <=> H+ + Bicarbonate | cytosol | 4.2.1.1 | MOOJMJEB_04187 (can also be spontaneous) | -
T2ECR | Crotonoyl-CoA + H+ + NADPH => Butanoyl-CoA + NADP+ | cytosol | - | MOOJMJEB_03450 | -
VACOAI_2 | 4 H+ + Vinylacetyl-CoA <=> Crotonyl-CoA | cytosol | - | - | -